One subsystem of Lactobacillus salivarius ACS-116-V-Col5a (Tjmoutinho/Lactobacillus), a genome-scale metabolic model of Ligilactobacillus salivarius: 4 reactions and 5 genes.
The model file names no subsystems; reactions are grouped by the subsystem or pathway that their identifiers have in BiGG, VMH, KEGG or MetaCyc, so a group may be only a fragment of its pathway.

- Palmitoyl-CoA + Retinol <=> CoA + Retinol palmitate in the cytosol. Palmitoyl-CoA:retinol O-acyltransferase (EC 2.3.1.76), encoded by 768728_._4_._peg_._1894.
- Retinol + Acyl-CoA <=> CoA + H+ + Retinyl ester in the cytosol. Acyl-CoA:retinol O-acyltransferase (EC 2.3.1.76), encoded by 768728_._4_._peg_._1894.
- NAD + Retinol <=> NADH + H+ + Retinal in the cytosol. Retinol:NAD+ oxidoreductase (EC 1.1.1.1, 1.1.1.105), encoded by 768728_._4_._peg_._750 or 768728_._4_._peg_._817 or 768728_._4_._peg_._854 or 768728_._4_._peg_._966.
- Palmitoyl-CoA + 11-cis-Retinol <=> CoA + 11-cis-Retinyl palmitate in the cytosol. Palmitoyl-CoA:retinol O-acyltransferase (EC 2.3.1.76), encoded by 768728_._4_._peg_._1894.

Subsystem: Retinol metabolism